Organism: Homo sapiens
Category: Metabolite Pathway / Metabolic

Description
A triglyceride (TG, triacylglycerol, TAG, or triacylglyceride) is an ester derived from glycerol and three fatty acids. Triglycerides are the main constituents of body fat in humans and other animals, as well as vegetable fat. They are also present in the blood to enable the bidirectional transference of adipose fat and blood glucose from the liver, and are a major component of human skin oils. (Wikipedia) De novo biosynthesis of triglycerides is also known as the phosphatidic acid pathway, and it is mainly associated with the liver and adipose tissue. All membrane-localized enzymes are coloured dark green in the image. First, dihydroxyacetone phosphate (or glycerone phosphate) from glycolysis is used by the cytosolic enzyme glycerol-3-phosphate dehydrogenase [NAD(+)] to synthesize sn-glycerol 3-phosphate. Second, the mitochondrial outer membrane enzyme glycerol-3-phosphate acyltransferase esterifies an acyl-group to the sn-1 position of sn-glycerol 3-phosphate to form 1-acyl-sn-glycerol 3-phosphate (lysophosphatidic acid or LPA). The next three steps are localized to the endoplasmic reticulum membrane. The enzyme 1-acyl-sn-glycerol-3-phosphate acyltransferase converts LPA into phosphatidic acid (1,2-diacyl-sn-glycerol 3-phosphate) by esterifying an acyl-group to the sn-2 position of the glycerol backbone. Next, magnesium-dependent phosphatidate phosphatase catalyzes the conversion of phosphatidic acid into diacylglycerol. Last, the enzyme diacylglycerol O-acyltransferase synthesizes triacylglycerol from diacylglycerol and a fatty acyl-CoA.

Reactions and transport
1. NADH + Dihydroxyacetone phosphate + Hydrogen Ion => NAD + Glycerol 3-phosphate; enzyme: Glycerol-3-phosphate dehydrogenase [NAD(+)], cytoplasmic (GPD1)
2. Stearoyl-CoA + Glycerol 3-phosphate => Coenzyme A + LPA(18:0/0:0); enzyme: Glycerol-3-phosphate acyltransferase 1, mitochondrial (GPAM)
3. LPA(18:0/0:0) + gamma-Linolenoyl-CoA => Coenzyme A + PA(18:0/18:3(6Z,9Z,12Z)); enzyme: 1-acyl-sn-glycerol-3-phosphate acyltransferase alpha (AGPAT1)
4. PA(18:0/18:3(6Z,9Z,12Z)) + Water => DG(18:0/18:3(6Z,9Z,12Z)/0:0) + Phosphate; enzyme: Phosphatidate phosphatase LPIN1 (LPIN1)
5. DG(18:0/18:3(6Z,9Z,12Z)/0:0) + Stearoyl-CoA => Coenzyme A + TG(18:0/18:3(6Z,9Z,12Z)/18:0); enzyme: Diacylglycerol O-acyltransferase 1 (DGAT1)

Linked pathways
Glycolysis via Dihydroxyacetone phosphate

Proteins
Glycerol-3-phosphate acyltransferase 1, mitochondrial (GPAM, Q9HCL2); Glycerol-3-phosphate dehydrogenase [NAD(+)], cytoplasmic (GPD1, P21695); 1-acyl-sn-glycerol-3-phosphate acyltransferase alpha (AGPAT1, Q99943); Diacylglycerol O-acyltransferase 1 (DGAT1, O75907); Phosphatidate phosphatase LPIN1 (LPIN1, Q14693)

Metabolites
Coenzyme A; DG(18:0/18:3(6Z,9Z,12Z)/0:0); Dihydroxyacetone phosphate; Glycerol 3-phosphate; Hydrogen Ion; LPA(18:0/0:0); NAD; NADH; PA(18:0/18:3(6Z,9Z,12Z)); Phosphate; Stearoyl-CoA; TG(18:0/18:3(6Z,9Z,12Z)/18:0); Water; gamma-Linolenoyl-CoA

References
PMID 18238778, PMID 21873652, PMID 16214399, PMID 8944226, PMID 24549054, PMID 7772607, PMID 14702039, PMID 17974005

Pathway: De Novo Triacylglycerol Biosynthesis TG(18:0/18:3(6Z,9Z,12Z)/18:0) (SMP0018600, PW019475)